One subsystem of KBase model GCF_001648175.1, a genome-scale metabolic model of Halotalea alkalilenta: 15 reactions and 22 genes.
The model file names no subsystems; reactions are grouped by the subsystem or pathway that their identifiers have in BiGG, VMH, KEGG or MetaCyc, so a group may be only a fragment of its pathway.

reaction | equation | compartment | EC | gene rule | PMID
L-Tyrosine:2-oxoglutarate aminotransferase | 2-Oxoglutarate + L-Tyrosine <=> L-Glutamate + p-hydroxyphenylpyruvate | cytosol | 2.6.1.1, 2.6.1.5, 2.6.1.57 | (A5892_RS10310 and A5892_RS16480 and A5892_RS16780 and A5892_RS18365 and A5892_RS12410 and A5892_RS05135 and A5892_RS18085 and A5892_RS07815 and A5892_RS17995 and A5892_RS17190 and A5892_RS15290 and A5892_RS04380) or A5892_RS00470 | -
4-Hydroxyphenylpyruvate:oxygen oxidoreductase (hydroxylating,decarboxylating) | O2 + p-hydroxyphenylpyruvate <=> CO2 + Homogentisate | cytosol | 1.13.11.27 | A5892_RS01085 | -
chorismate pyruvate-lyase (4-hydroxybenzoate-forming) | Chorismate => Pyruvate + 4-Hydroxybenzoate | cytosol | 4.1.3.40 | A5892_RS16295 | -
solanesyl-diphosphate:4-hydroxybenzoate nonaprenyltransferase | 4-Hydroxybenzoate + Solanesyl diphosphate <=> PPi + H+ + Nonaprenyl-4-hydroxybenzoate | cytosol | 2.5.1.39 | A5892_RS02025 | -
all-trans-octaprenyl-diphosphate:4-hydroxybenzoate 3-octaprenyltransferase | 4-Hydroxybenzoate + Farnesylfarnesylgeraniol => PPi + H+ + 3-Octaprenyl-4-hydroxybenzoate | cytosol | 2.5.1.-, 2.5.1.39 | A5892_RS02025 | -
3-octaprenyl-4-hydroxybenzoate carboxy-lyase | H+ + 3-Octaprenyl-4-hydroxybenzoate => CO2 + 2-Octaprenylphenol | cytosol | 4.1.1.- | A5892_RS05290 or A5892_RS09580 | -
rxn03394 | NADPH + O2 + H+ + 2-Octaprenylphenol => H2O + NADP + 2-Octaprenyl-6-hydroxyphenol | cytosol | 1.14.13.- | A5892_RS05405 | -
S-adenosyl-L-methionine:3-(all-trans-octaprenyl)benzene-1,2-diol 2-O-methyltransferase | S-Adenosyl-L-methionine + 2-Octaprenyl-6-hydroxyphenol <=> S-Adenosyl-homocysteine + H+ + 2-Octaprenyl-6-methoxyphenol | cytosol | 2.1.1.222 | A5892_RS12730 | -
3-demethylubiquinone-9 3-o-methyltransferase | S-Adenosyl-L-methionine + 2-Octaprenyl-3-methyl-5-hydroxy-6-methoxy-1,4-benzoquinone <=> S-Adenosyl-homocysteine + H+ + Ubiquinone-8 | cytosol | 2.1.1.64 | A5892_RS12730 | -
Chorismate hydroxymutase | Chorismate <=> Isochorismate | cytosol | 5.4.4.2, 5.4.99.6 | A5892_RS08020 | -
rxn03397_c0 | S-Adenosyl-L-methionine + 2-Octaprenyl-6-methoxy-1,4-benzoquinone => S-Adenosyl-homocysteine + H+ + 2-Octaprenyl-3-methyl-6-methoxy-1,4-benzoquinone | cytosol | 2.1.1.201 | - | -
2-Octaprenyl-3-methyl-6-methoxy-1,4-benzoquinone ,NADPH2:oxygen oxidoreductase | NADPH + O2 + H+ + 2-Octaprenyl-3-methyl-6-methoxy-1,4-benzoquinone => H2O + NADP + 2-Octaprenyl-3-methyl-5-hydroxy-6-methoxy-1,4-benzoquinone | cytosol | 1.14.13.- | A5892_RS03420 | -
(1R,6R)-6-hydroxy-2-succinylcyclohexa-2,4-diene-1-carboxylate hydrolyase (2-succinylbenzoate-forming) | SHCHC => H2O + Succinylbenzoate | cytosol | 4.2.1.113 | - | -
O-Succinylbenzoate:CoA ligase (AMP-forming) | ATP + CoA + Succinylbenzoate => PPi + AMP + H+ + Succinylbenzoyl-CoA | cytosol | 6.2.1.26 | - | -
O-Succinylbenzoyl-CoA 1,4-dihydroxy-2-naphthoate-lyase | Succinylbenzoyl-CoA => CoA + 1-4-Dihydroxy-2-naphthoate | cytosol | 4.1.3.36 | - | -

Genes: A5892_RS12730, A5892_RS02025, A5892_RS10310, A5892_RS16480, A5892_RS16780, A5892_RS18365, A5892_RS12410, A5892_RS05135, A5892_RS18085, A5892_RS07815, A5892_RS17995, A5892_RS17190, A5892_RS15290, A5892_RS04380, A5892_RS00470, A5892_RS16295, A5892_RS03420, A5892_RS01085, A5892_RS05290, A5892_RS09580, A5892_RS05405, A5892_RS08020

Subsystem: Ubiquinone and other terpenoid-quinone biosynthesis